AGORA2 Escherichia coli E128010: genome-scale metabolic model of Escherichia coli E128010 (version 2.01)
AGORA2 reconstructs the metabolism of human-associated microbes: drafts from KBase/ModelSEED refined with the DEMETER pipeline (Heinken et al. 2023, PMID 36658342).

The model has 3572 reactions, 3110 metabolites and 1323 genes. Metabolites by compartment: cytosol 1988, extracellular space 561, periplasm 561.

Subsystems (reactions, genes):
- Transport, periplasmatic: 1152, 0
- Exchange/demand reaction: 581, 116
- Glycerophospholipid metabolism: 203, 68
- Drug metabolism: 184, 4
- Fatty acid synthesis: 133, 13
- Nucleotide interconversion: 84, 72
- Arginine and proline metabolism: 44, 64
- Cell wall biosynthesis: 39, 36
- Reactions with no subsystem: 39, 18
- Glycolysis/gluconeogenesis: 38, 65
- Phenylalanine metabolism: 34, 38
- Xenobiotics metabolism: 34, 38
- Pyruvate metabolism: 33, 63
- Valine, leucine, and isoleucine metabolism: 31, 34
- Lipopolysaccharide biosynthesis: 31, 25
- Pentose phosphate pathway: 29, 34
- Methionine and cysteine metabolism: 29, 39
- Folate metabolism: 29, 32
- Ubiquinone and other terpenoid-quinone biosynthesis: 28, 16
- Fructose and mannose metabolism: 28, 47
- Pentose and glucuronate interconversions: 27, 43
- Starch and sucrose metabolism: 27, 32
- Citric acid cycle: 26, 41
- Flavonoid, isoflavonoid, and polyphenol metabolism: 25, 21
- Pyrimidine synthesis: 23, 21
- Glycine, serine, alanine, and threonine metabolism: 22, 35
- Lysine metabolism: 21, 22
- Fatty acid oxidation: 21, 17
- Vitamin B12 metabolism: 21, 12
- Terpenoid backbone biosynthesis: 20, 17
- Biotin metabolism: 19, 12
- Tryptophan metabolism: 18, 24
- Peptide metabolism: 18, 9
- NAD metabolism: 18, 25
- Propanoate metabolism: 17, 32
- Purine catabolism: 17, 25
- Pyrimidine catabolism: 16, 18
- Glyoxylate and dicarboxylate metabolism: 16, 35
- Miscellaneous: 16, 28
- Aminosugar metabolism: 16, 27
- Vitamin B2 metabolism: 16, 18
- Histidine metabolism: 16, 17
- Thiamine metabolism: 15, 21
- Galactose metabolism: 15, 19
- Vitamin B6 metabolism: 14, 18
- CoA synthesis: 13, 11
- Glutamate metabolism: 13, 20
- Purine synthesis: 13, 14
- Sulfur metabolism: 12, 21
- Alanine and aspartate metabolism: 12, 16
- Tyrosine metabolism: 11, 18
- Glutathione metabolism: 11, 23
- Sphingolipid metabolism: 10, 6
- Heme synthesis: 9, 10
- Inositol phosphate metabolism: 9, 9
- Ascorbate and aldarate metabolism: 8, 11
- Butanoate metabolism: 8, 7
- Beta-alanine metabolism: 8, 17
- Urea cycle: 8, 18
- Nitrogen metabolism: 7, 6
- Bile acid metabolism: 6, 2
- Plant polysaccharide degradation: 6, 6
- Nucleotide sugar metabolism: 6, 11
- N-glycan degradation: 6, 6
- Others: 6, 8
- Vitamin A metabolism: 6, 10
- Methane metabolism: 5, 6
- Cholesterol metabolism: 5, 6
- O-glycan degradation: 5, 3
- Unassigned: 5, 8
- Aminobenzoate degradation: 4, 6
- Nucleotide salvage pathway: 4, 6
- Phenylpropanoid biosynthesis: 4, 2
- Squalene and cholesterol synthesis: 4, 8
- Geraniol degradation: 4, 9
- Fluorobenzoate degradation: 3, 1
- Benzoate degradation: 3, 2
- Tetrahydrobiopterin metabolism: 3, 2
- Fatty acid biosynthesis: 3, 2
- ROS detoxification: 3, 10
- Zeatin biosynthesis: 2, 2
- Toluene degradation: 2, 3
- Atrazine degradation: 2, 2
- Oxidative phosphorylation: 2, 3
- Steroid metabolism: 2, 4
- Biosynthesis of siderophore group nonribosomal peptides: 2, 2
- Polyketide sugar unit biosynthesis: 2, 1
- Primary amine metabolism: 2, 2
- Diterpenoid biosynthesis: 2, 1
- tRNA Charging: 2, 3
- Bile acid synthesis: 2, 8
- Taurine and hypotaurine metabolism: 2, 6
- Histone phosphorylation: 2, 5
- Limonene and pinene degradation: 2, 3
- Naphthalene degradation: 2, 2
- CoA catabolism: 2, 3
- Carbon fixation pathways in prokaryotes: 1, 4
- Glycine, serine and threonine metabolism: 1, 1
- Transport, extracellular: 1, 0
- C5-branched dibasic acid metabolism: 1, 2
- Nicotine degradation: 1, 1
- Heparan sulfate degradation: 1, 2
- Glycosphingolipid metabolism: 1, 1
- Arachidonic acid metabolism: 1, 2
- D-Arginine and D-ornithine metabolism: 1, 2
- Cyanoamino acid metabolism: 1, 4
- Lipoate metabolism: 1, 2
- Carbon fixation in photosynthetic organisms: 1, 1
- Isoquinoline alkaloid biosynthesis: 1, 1
- Selenoamino acid metabolism: 1, 4